One subsystem of ecModel_batch (SysBioChalmers/EnzymeConstrained_humanModels), a genome-scale metabolic model of Homo sapiens: 32 reactions and 17 genes.

reaction | equation | compartment | EC | gene rule | PMID
(No1) | 2 H+ [cytosol] + HMG-CoA [cytosol] + 2 NADPH [cytosol] + 0.012077 prot_P04035 [extracellular] => (R)-mevalonate [cytosol] + CoA [cytosol] + 2 NADP+ [cytosol] | several | - | HMGCR | -
(No1) | (R)-mevalonate [cytosol] + ATP [cytosol] + 1.2684e-05 prot_Q03426 [extracellular] => (R)-5-phosphomevalonate [cytosol] + ADP [cytosol] + H+ [cytosol] | several | - | MVK | -
(reversible) (No1) | (R)-5-phosphomevalonate [cytosol] + ATP [cytosol] + 8.1699e-05 prot_Q15126 [extracellular] => (R)-5-diphosphomevalonate [cytosol] + ADP [cytosol] | several | - | PMVK | -
(No1) | (R)-5-diphosphomevalonate [cytosol] + ADP [cytosol] + 7.1225e-05 prot_Q15126 [extracellular] => (R)-5-phosphomevalonate [cytosol] + ATP [cytosol] | several | - | PMVK | -
(No1) | isopentenyl-pPP [cytosol] + 0.00052809 prot_Q13907 [extracellular] => dimethylallyl-PP [cytosol] | several | - | IDI1 | -
(No1) | PPi [cytosol] + presqualene-PP [cytosol] + 8.4175e-05 prot_P37268 [extracellular] => 2 farnesyl-PP [cytosol] | several | - | FDFT1 | -
(reversible) (No1) | 2 farnesyl-PP [cytosol] + 8.4175e-05 prot_P37268 [extracellular] => PPi [cytosol] + presqualene-PP [cytosol] | several | - | FDFT1 | -
(No1) | H+ [cytosol] + NADPH [cytosol] + presqualene-PP [cytosol] + 0.00058113 prot_P37268 [extracellular] => NADP+ [cytosol] + PPi [cytosol] + squalene [cytosol] | several | - | FDFT1 | -
(No1) | H+ [cytosol] + NADPH [cytosol] + O2 [cytosol] + squalene [cytosol] + 0.015179 prot_Q14534 [extracellular] => H2O [cytosol] + NADP+ [cytosol] + squalene 2,3-oxide [cytosol] | several | - | SQLE | -
(No1) | squalene 2,3-oxide [cytosol] + 6.8144e-05 prot_P48449 [extracellular] => lanosterol [cytosol] | several | - | LSS | -
(No1) | H+ [cytosol] + lanosterol [cytosol] + NADPH [cytosol] + O2 [cytosol] + 0.044092 prot_Q16850 [extracellular] => 4,4-dimethyl-14alpha-hydroxymethyl-5alpha-cholesta-8,24-dien-3beta-ol [cytosol] + H2O [cytosol] + NADP+ [cytosol] | several | - | CYP51A1 | -
(No1) | 4,4-dimethyl-14alpha-hydroxymethyl-5alpha-cholesta-8,24-dien-3beta-ol [cytosol] + H+ [cytosol] + NADPH [cytosol] + O2 [cytosol] + 0.044092 prot_Q16850 [extracellular] => 4,4-dimethyl-14alpha-formyl-5alpha-cholesta-8,24-dien-3beta-ol [cytosol] + 2 H2O [cytosol] + NADP+ [cytosol] | several | - | CYP51A1 | -
(No1) | 4,4-dimethyl-14alpha-formyl-5alpha-cholesta-8,24-dien-3beta-ol [cytosol] + NADPH [cytosol] + O2 [cytosol] + 0.044092 prot_Q16850 [extracellular] => 4,4-dimethyl-5alpha-cholesta-8,14,24-trien-3beta-ol [cytosol] + formate [cytosol] + H2O [cytosol] + NADP+ [cytosol] | several | - | CYP51A1 | -
(arm) | 4,4-dimethyl-5alpha-cholesta-8,14,24-trien-3beta-ol + H+ + NADPH => pmet_HMR_1484 | cytosol | - | LBR or TM7SF2 | -
(No1) | pmet_HMR_1484 [cytosol] + 0.00429 prot_Q14739 [extracellular] => 14-demethyllanosterol [cytosol] + NADP+ [cytosol] | several | - | LBR | -
(No1) | 14-demethyllanosterol [cytosol] + H+ [cytosol] + NADPH [cytosol] + O2 [cytosol] + 1.177e-05 prot_Q15800 [extracellular] => 4alpha-hydroxymethyl-4beta-methyl-5alpha-cholesta-8,24-dien-3beta-ol [cytosol] + H2O [cytosol] + NADP+ [cytosol] | several | - | MSMO1 | -
(No1) | 4alpha-hydroxymethyl-4beta-methyl-5alpha-cholesta-8,24-dien-3beta-ol [cytosol] + H+ [cytosol] + NADPH [cytosol] + O2 [cytosol] + 1.177e-05 prot_Q15800 [extracellular] => 4alpha-formyl-4beta-methyl-5alpha-cholesta-8,24-dien-3beta-ol [cytosol] + 2 H2O [cytosol] + NADP+ [cytosol] | several | - | MSMO1 | -
(No1) | 4alpha-formyl-4beta-methyl-5alpha-cholesta-8,24-dien-3beta-ol [cytosol] + H+ [cytosol] + NADPH [cytosol] + O2 [cytosol] + 1.177e-05 prot_Q15800 [extracellular] => 4alpha-carboxy-4beta-methyl-5alpha-cholesta-8,24-dien-3beta-ol [cytosol] + H2O [cytosol] + NADP+ [cytosol] | several | - | MSMO1 | -
(No1) | 4alpha-carboxy-4beta-methyl-5alpha-cholesta-8,24-dien-3beta-ol [cytosol] + NADP+ [cytosol] + 1.1067e-06 prot_Q15738 [extracellular] => 3-keto-4-methylzymosterol [cytosol] + CO2 [cytosol] + H+ [cytosol] + NADPH [cytosol] | several | - | NSDHL | -
(No1) | 3-keto-4-methylzymosterol [cytosol] + 3 H+ [cytosol] + NADP+ [cytosol] + 4.7893e-05 prot_P56937 [extracellular] => 4alpha-methylzymosterol [cytosol] + NADPH [cytosol] | several | - | HSD17B7 | -
(No1) | 4alpha-methylzymosterol [cytosol] + H+ [cytosol] + NADPH [cytosol] + O2 [cytosol] + 1.177e-05 prot_Q15800 [extracellular] => 4alpha-hydroxymethyl-5alpha-cholesta-8,24-dien-3beta-ol [cytosol] + H2O [cytosol] + NADP+ [cytosol] | several | - | MSMO1 | -
(No1) | 4alpha-hydroxymethyl-5alpha-cholesta-8,24-dien-3beta-ol [cytosol] + H+ [cytosol] + NADPH [cytosol] + O2 [cytosol] + 1.177e-05 prot_Q15800 [extracellular] => 4alpha-formyl-5alpha-cholesta-8,24-dien-3beta-ol [cytosol] + 2 H2O [cytosol] + NADP+ [cytosol] | several | - | MSMO1 | -
(No1) | 4alpha-formyl-5alpha-cholesta-8,24-dien-3beta-ol [cytosol] + H+ [cytosol] + NADPH [cytosol] + O2 [cytosol] + 1.177e-05 prot_Q15800 [extracellular] => 4alpha-carboxy-5alpha-cholesta-8,24-dien-3beta-ol [cytosol] + H2O [cytosol] + NADP+ [cytosol] | several | - | MSMO1 | -
(No1) | 4alpha-carboxy-5alpha-cholesta-8,24-dien-3beta-ol [cytosol] + NADP+ [cytosol] + 1.1067e-06 prot_Q15738 [extracellular] => 5alpha-cholesta-8,24-dien-3-one [cytosol] + CO2 [cytosol] + H+ [cytosol] + NADPH [cytosol] | several | - | NSDHL | -
(No1) | 5alpha-cholesta-8,24-dien-3-one [cytosol] + H+ [cytosol] + NADPH [cytosol] + 0.00038052 prot_P56937 [extracellular] => NADP+ [cytosol] + zymosterol [cytosol] | several | - | HSD17B7 | -
(No1) | zymosterol [cytosol] + 0.00065669 prot_Q15125 [extracellular] => 5alpha-cholesta-7,24-dien-3beta-ol [cytosol] | several | - | EBP | -
(No1) | 5alpha-cholesta-7,24-dien-3beta-ol [cytosol] + H+ [cytosol] + NADPH [cytosol] + O2 [cytosol] + 0.00079365 prot_O75845 [extracellular] => 7-dehydrodesmosterol [cytosol] + 2 H2O [cytosol] + NADP+ [cytosol] | several | - | SC5D | -
(No1) | 7-dehydrodesmosterol [cytosol] + H+ [cytosol] + NADPH [cytosol] + 0.50547 prot_Q9UBM7 [extracellular] => desmosterol [cytosol] + NADP+ [cytosol] | several | - | DHCR7 | -
(No1) | desmosterol [cytosol] + H+ [cytosol] + NADPH [cytosol] + 0.0016244 prot_Q15392 [extracellular] => cholesterol [cytosol] + NADP+ [cytosol] | several | - | DHCR24 | -
(reversible) (No1) | 4alpha-methylzymosterol [cytosol] + NADPH [cytosol] + 0.00038052 prot_P56937 [extracellular] => 3-keto-4-methylzymosterol [cytosol] + 3 H+ [cytosol] + NADP+ [cytosol] | several | - | HSD17B7 | -
(No1) | 4alpha-carboxy-4beta-methyl-5alpha-cholesta-8,24-dien-3beta-ol [cytosol] + NAD+ [cytosol] + 1.5288e-07 prot_Q15738 [extracellular] => 3-keto-4-methylzymosterol [cytosol] + CO2 [cytosol] + H+ [cytosol] + NADH [cytosol] | several | - | NSDHL | -
(No2) | pmet_HMR_1484 [cytosol] + 0.00429 prot_O76062 [extracellular] => 14-demethyllanosterol [cytosol] + NADP+ [cytosol] | several | - | TM7SF2 | -

Genes: HMGCR, MVK, PMVK, IDI1, FDFT1, SQLE, LSS, CYP51A1, LBR, TM7SF2, MSMO1, NSDHL, HSD17B7, EBP, SC5D, DHCR7, DHCR24

Subsystem: Cholesterol biosynthesis 1 (Bloch pathway)